L_lactis_310 (DriesClose/Validation-PaRMMoSaHN): 4-amino-2-methyl-5-diphosphomethylpyrimidine biosynthesis II
Organism: an organism or community that the file does not name
4 reactions and 2 genes.

reaction | equation | compartment | EC | gene rule | PMID
ATP:pyridoxal 5'-phosphotransferase | ATP + Pyridoxal => H+ + ADP + Pyridoxal phosphate | cytosol | 2.7.1.35 | MAHDIM_02825 | -
ATP:pyridoxine 5'-phosphotransferase | ATP + Pyridoxol => H+ + ADP + Pyridoxine phosphate | cytosol | 2.7.1.35 | MAHDIM_02825 | -
ATP:pyridoxal 5'-phosphotransferase | ATP + PM => H+ + ADP + Pyridoxamine phosphate | cytosol | 2.7.1.35 | MAHDIM_02825 | -
ATP:4-amino-2-methyl-5-phosphomethylpyrimidine phosphotransferase | H+ + ATP + 4-Amino-5-phosphomethyl-2-methylpyrimidine <=> ADP + 4-Amino-2-methyl-5-diphosphomethylpyrimidine | cytosol | 2.7.4.7 | MAHDIM_07210 | -

Genes: MAHDIM_02825, MAHDIM_07210